Amino sugar and nucleotide sugar metabolism in Gardnerella vaginalis
Subsystem of 2702.173 (emmamglass/bacterialvaginosis_interactions), a genome-scale metabolic model of Gardnerella vaginalis. It holds 7 reactions and 6 genes.
The model file names no subsystems; reactions are grouped by the subsystem or pathway that their identifiers have in BiGG, VMH, KEGG or MetaCyc, so a group may be only a fragment of its pathway.
Identifiers like gva:HMPREF0424_0240 are KEGG genes, often of other species, which seem to stand in for this genome's matching genes.

1. UDP-N-acetylmuramate:NADP+ oxidoreductase (rxn02285_c), EC 1.1.1.158, 1.3.1.98
   UDP-MurNAc + NADP <=> UDP-N-acetylglucosamine enolpyruvate + NADPH + H+  (cytosol)
   Genes: gva:HMPREF0424_0240

2. UDP-N-acetylmuramate:NADP+ oxidoreductase (rxn02284_c), EC 1.1.1.158, 1.3.1.98
   UDP-MurNAc + NAD <=> NADH + H+ + UDP-N-acetylglucosamine enolpyruvate  (cytosol)
   Genes: gva:HMPREF0424_0240

3. Phosphoglucosamine Mutase (rxn32450_c), EC 5.4.2.10
   D-Glucosamine phosphate <=> D-Glucosamine1-phosphate  (cytosol)
   Genes: gva:HMPREF0424_1148

4. Glucosamine-1-Phosphate N-Acetyltransferase (rxn30020_c), EC 2.3.1.157
   D-Glucosamine1-phosphate + Acetyl-CoA => CoA + H+ + N-Acetyl-D-glucosamine1-phosphate  (cytosol)
   Genes: gva:HMPREF0424_1013

5. Udp-N-Acetylglucosamine Diphosphorylase (rxn30068_c), EC 2.7.7.23
   N-Acetyl-D-glucosamine1-phosphate + UTP <=> UDP-N-acetylglucosamine + PPi  (cytosol)
   Genes: gva:HMPREF0424_1013

6. Phosphoenolpyruvate:Udp-N-Acetyl-D-Glucosamine 1-Carboxyvinyl-Transferase (rxn00461_c), EC 2.5.1.7
   Phosphoenolpyruvate + UDP-N-acetylglucosamine => UDP-N-acetylglucosamine enolpyruvate + Phosphate  (cytosol)
   Genes: bcv:Bcav_3260 or gva:HMPREF0424_0206

7. chitobiose N-acetylglucosaminohydrolase (rxn15005_c), EC 3.2.1.52
   Chitobiose + H2O <=> 2 N-Acetyl-beta-D-glucosamine  (cytosol)
   Genes: vig:BKP57_05100